Pathway: Metabolic pathways - Pseudonocardia broussonetiae (part 2 of 10)
KEGG pathway pbro01100
Organism: Pseudonocardia broussonetiae (Prokaryotes > Bacteria > Actinomycetota > Pseudonocardia)
The steps and any description are KEGG's general ones. This genome's genes are matched to them by orthology.

[Histidine biosynthesis, PRPP => histidine (module M00026, complete in this genome)]
Step 7: 3-(Imidazol-4-yl)-2-oxopropyl phosphate <=> L-Histidinol phosphate. L-Histidinol phosphate + 2-Oxoglutarate <=> 3-(Imidazol-4-yl)-2-oxopropyl phosphate + L-Glutamate (R03243, EC 2.6.1.9). Catalysed by histidinol-phosphate aminotransferase: hisC (HOP40_06840), HOP40_29715, HOP40_30160.
Step 8: L-Histidinol phosphate <=> L-Histidinol. L-Histidinol phosphate + H2O <=> L-Histidinol + Orthophosphate (R03013, EC 3.1.3.15). Catalysed by histidinol-phosphatase: HOP40_13460.
Step 9: L-Histidinol <=> L-Histidinal. L-Histidinol + NAD+ <=> L-Histidinal + NADH + H+ (R03012, EC 1.1.1.23). Catalysed by histidinol dehydrogenase: hisD (HOP40_30165).
Step 10: L-Histidinal <=> L-Histidine. L-Histidinal + H2O + NAD+ <=> L-Histidine + NADH + H+ (R01163, EC 1.1.1.23). Catalysed by histidinol dehydrogenase: hisD.

[Lysine biosynthesis, succinyl-DAP pathway, aspartate => lysine (module M00016, complete in this genome)]
Step 1: L-Aspartate <=> 4-Phospho-L-aspartate. ATP + L-Aspartate <=> ADP + 4-Phospho-L-aspartate (R00480, EC 2.7.2.4). Catalysed by aspartate kinase: HOP40_06160.
Step 2: 4-Phospho-L-aspartate <=> L-Aspartate 4-semialdehyde. L-Aspartate 4-semialdehyde + Orthophosphate + NADP+ <=> 4-Phospho-L-aspartate + NADPH + H+ (R02291, EC 1.2.1.11). Catalysed by aspartate-semialdehyde dehydrogenase: HOP40_06155.
Step 3: L-Aspartate 4-semialdehyde <=> (2S,4S)-4-Hydroxy-2,3,4,5-tetrahydrodipicolinate. L-Aspartate 4-semialdehyde + Pyruvate <=> (2S,4S)-4-Hydroxy-2,3,4,5-tetrahydrodipicolinate + H2O (R10147, EC 4.3.3.7). Catalysed by 4-hydroxy-tetrahydrodipicolinate synthase: HOP40_16185, dapA (HOP40_17060), dapA (HOP40_22250).
Step 4: (2S,4S)-4-Hydroxy-2,3,4,5-tetrahydrodipicolinate <=> 2,3,4,5-Tetrahydrodipicolinate. 2,3,4,5-Tetrahydrodipicolinate + NAD+ + H2O <=> (2S,4S)-4-Hydroxy-2,3,4,5-tetrahydrodipicolinate + NADH + H+ (R04198, EC 1.17.1.8). Catalysed by 4-hydroxy-tetrahydrodipicolinate reductase: HOP40_17010. Alternatively: 2,3,4,5-Tetrahydrodipicolinate + NADP+ + H2O <=> (2S,4S)-4-Hydroxy-2,3,4,5-tetrahydrodipicolinate + NADPH + H+ (R04199, EC 1.17.1.8). Catalysed by 4-hydroxy-tetrahydrodipicolinate reductase: HOP40_17010.
Step 5: 2,3,4,5-Tetrahydrodipicolinate <=> N-Succinyl-2-L-amino-6-oxoheptanedioate. Succinyl-CoA + 2,3,4,5-Tetrahydrodipicolinate + H2O <=> CoA + N-Succinyl-2-L-amino-6-oxoheptanedioate (R04365, EC 2.3.1.117). Catalysed by 2,3,4,5-tetrahydropyridine-2,6-dicarboxylate N-succinyltransferase: dapD (HOP40_03180).
Step 6: N-Succinyl-2-L-amino-6-oxoheptanedioate <=> N-Succinyl-LL-2,6-diaminoheptanedioate. N-Succinyl-LL-2,6-diaminoheptanedioate + 2-Oxoglutarate <=> N-Succinyl-2-L-amino-6-oxoheptanedioate + L-Glutamate (R04475, EC 2.6.1.17). Catalysed by acetylornithine/N-succinyldiaminopimelate aminotransferase: HOP40_27715; N-succinyldiaminopimelate aminotransferase: HOP40_08460.
Step 7: N-Succinyl-LL-2,6-diaminoheptanedioate <=> LL-2,6-Diaminoheptanedioate. N-Succinyl-LL-2,6-diaminoheptanedioate + H2O <=> Succinate + LL-2,6-Diaminoheptanedioate (R02734, EC 3.5.1.18). Catalysed by succinyl-diaminopimelate desuccinylase: HOP40_03170.
Step 8: LL-2,6-Diaminoheptanedioate <=> meso-2,6-Diaminoheptanedioate (R02735, EC 5.1.1.7). Catalysed by diaminopimelate epimerase: HOP40_17410.
Step 9: meso-2,6-Diaminoheptanedioate <=> L-Lysine. meso-2,6-Diaminoheptanedioate <=> L-Lysine + CO2 (R00451, EC 4.1.1.20). Catalysed by diaminopimelate decarboxylase: lysA (HOP40_14375).

[Cobalamin biosynthesis, cobyrinate a,c-diamide => cobalamin (module M00122, complete in this genome)]
Step 1: Cob(II)yrinate a,c diamide <=> Adenosyl cobyrinate a,c diamide. 2 ATP + 2 Cob(II)yrinate a,c diamide + [Reduced NADPH---hemoprotein reductase] <=> 2 Triphosphate + 2 Adenosyl cobyrinate a,c diamide + [Oxidized NADPH---hemoprotein reductase] (R12184, EC 2.5.1.17). Catalysed by cob(I)alamin adenosyltransferase: HOP40_14490; cob(I)alamin adenosyltransferase: cobO (HOP40_18670).
Step 2: Adenosyl cobyrinate a,c diamide <=> Adenosyl cobyrinate hexaamide. Adenosyl cobyrinate a,c diamide + 4 L-Glutamine + 4 ATP + 4 H2O <=> Adenosyl cobyrinate hexaamide + 4 L-Glutamate + 4 Orthophosphate + 4 ADP (R05225, EC 6.3.5.10). Catalysed by adenosylcobyric acid synthase: HOP40_18660.
Step 3: Adenosyl cobyrinate hexaamide <=> Adenosyl cobinamide. ATP + Adenosyl cobyrinate hexaamide + (R)-1-Aminopropan-2-ol <=> ADP + Orthophosphate + Adenosyl cobinamide (R07302, EC 6.3.1.10). Catalysed by adenosylcobinamide-phosphate synthase: HOP40_18650.
Step 4: Adenosyl cobinamide <=> Adenosyl cobinamide phosphate. Adenosyl cobinamide + ATP <=> Adenosyl cobinamide phosphate + ADP (R05221, EC 2.7.1.156). Catalysed by adenosylcobinamide kinase / adenosylcobinamide-phosphate guanylyltransferase: HOP40_18875. Alternatively: Adenosyl cobinamide + GTP <=> Adenosyl cobinamide phosphate + GDP (R06558, EC 2.7.1.156). Catalysed by adenosylcobinamide kinase / adenosylcobinamide-phosphate guanylyltransferase: HOP40_18875.
Alternative to steps 3-4: Adenosyl cobyrinate hexaamide <=> Adenosyl cobinamide phosphate. Adenosyl cobyrinate hexaamide + D-1-Aminopropan-2-ol O-phosphate + ATP <=> Adenosyl cobinamide phosphate + ADP + Orthophosphate (R06529, EC 6.3.1.10). Catalysed by adenosylcobinamide-phosphate synthase: HOP40_18650.
Step 5: Adenosyl cobinamide phosphate <=> Adenosine-GDP-cobinamide. Adenosyl cobinamide phosphate + GTP <=> Adenosine-GDP-cobinamide + Diphosphate (R05222, EC 2.7.7.62). Catalysed by adenosylcobinamide kinase / adenosylcobinamide-phosphate guanylyltransferase: HOP40_18875.
Step 6: New starting compound: Dimethylbenzimidazole <=> N1-(5-Phospho-alpha-D-ribosyl)-5,6-dimethylbenzimidazole. Nicotinate D-ribonucleotide + Dimethylbenzimidazole <=> Nicotinate + N1-(5-Phospho-alpha-D-ribosyl)-5,6-dimethylbenzimidazole + H+ (R04148, EC 2.4.2.21). Catalysed by nicotinate-nucleotide--dimethylbenzimidazole phosphoribosyltransferase: cobT (HOP40_18750), HOP40_18870.
Step 7: N1-(5-Phospho-alpha-D-ribosyl)-5,6-dimethylbenzimidazole <=> alpha-Ribazole. N1-(5-Phospho-alpha-D-ribosyl)-5,6-dimethylbenzimidazole + H2O <=> alpha-Ribazole + Orthophosphate (R04594, EC 3.1.3.73). Catalysed by alpha-ribazole phosphatase: HOP40_14140; ribonuclease H / adenosylcobalamin/alpha-ribazole phosphatase: HOP40_29700.
Step 8: Adenosine-GDP-cobinamide + alpha-Ribazole <=> Cobamide coenzyme. Cobamide coenzyme + GMP <=> Adenosine-GDP-cobinamide + alpha-Ribazole (R05223, EC 2.7.8.26). Catalysed by adenosylcobinamide-GDP ribazoletransferase: HOP40_18865.

[Leucine degradation, leucine => acetoacetate + acetyl-CoA (module M00036, complete in this genome)]
Step 1: L-Leucine <=> 4-Methyl-2-oxopentanoate. L-Leucine + 2-Oxoglutarate <=> 4-Methyl-2-oxopentanoate + L-Glutamate (R01090, EC 2.6.1.42). Catalysed by branched-chain amino acid aminotransferase: HOP40_07850, HOP40_18860, HOP40_32090.
Step 2: 4-Methyl-2-oxopentanoate + Enzyme N6-(lipoyl)lysine => [Dihydrolipoyllysine-residue (2-methylpropanoyl)transferase] S-(3-methylbutanoyl)dihydrolipoyllysine. 4-Methyl-2-oxopentanoate + Thiamin diphosphate <=> 3-Methyl-1-hydroxybutyl-ThPP + CO2 (R07601, EC 1.2.4.4). Catalysed by 2-oxoisovalerate dehydrogenase E1 component subunit alpha: HOP40_09320; 2-oxoisovalerate dehydrogenase E1 component subunit beta: HOP40_09315. Then: 3-Methyl-1-hydroxybutyl-ThPP + Enzyme N6-(lipoyl)lysine <=> [Dihydrolipoyllysine-residue (2-methylpropanoyl)transferase] S-(3-methylbutanoyl)dihydrolipoyllysine + Thiamin diphosphate (R07602, EC 1.2.4.4). Catalysed by 2-oxoisovalerate dehydrogenase E1 component subunit alpha: HOP40_09320; 2-oxoisovalerate dehydrogenase E1 component subunit beta: HOP40_09315.
Step 3: [Dihydrolipoyllysine-residue (2-methylpropanoyl)transferase] S-(3-methylbutanoyl)dihydrolipoyllysine <=> 3-Methylbutanoyl-CoA + Enzyme N6-(dihydrolipoyl)lysine. 3-Methylbutanoyl-CoA + Enzyme N6-(dihydrolipoyl)lysine <=> CoA + [Dihydrolipoyllysine-residue (2-methylpropanoyl)transferase] S-(3-methylbutanoyl)dihydrolipoyllysine (R04097, EC 2.3.1.168). Catalysed by 2-oxoisovalerate dehydrogenase E2 component (dihydrolipoyl transacylase): HOP40_09310.
Step 4: Enzyme N6-(dihydrolipoyl)lysine <=> Enzyme N6-(lipoyl)lysine. Reaction R07618 (lpdA), as in step 6 of module M00009.
Step 5: From the product of step 3: 3-Methylbutanoyl-CoA <=> 3-Methylcrotonyl-CoA. 3-Methylbutanoyl-CoA + FAD <=> 3-Methylcrotonyl-CoA + FADH2 (R04095, EC 1.3.8.7). Catalysed by acyl-CoA dehydrogenase: HOP40_00210, HOP40_09865, HOP40_10890, HOP40_15940, HOP40_16270, HOP40_21535, HOP40_22615, HOP40_23245, HOP40_24690, HOP40_30975, HOP40_31655, HOP40_32345, HOP40_33220, HOP40_33320.
Step 6: 3-Methylcrotonyl-CoA <=> 3-Methylglutaconyl-CoA. ATP + 3-Methylcrotonyl-CoA + HCO3- <=> ADP + Orthophosphate + 3-Methylglutaconyl-CoA (R04138, EC 6.4.1.4). Catalysed by 3-methylcrotonyl-CoA carboxylase alpha subunit: HOP40_08250; 3-methylcrotonyl-CoA carboxylase beta subunit: HOP40_08255.
Step 7: 3-Methylglutaconyl-CoA <=> (S)-3-Hydroxy-3-methylglutaryl-CoA. (S)-3-Hydroxy-3-methylglutaryl-CoA <=> 3-Methylglutaconyl-CoA + H2O (R02085, EC 4.2.1.18). Catalysed by methylglutaconyl-CoA hydratase: HOP40_16515.
Step 8: (S)-3-Hydroxy-3-methylglutaryl-CoA <=> Acetoacetate. (S)-3-Hydroxy-3-methylglutaryl-CoA <=> Acetyl-CoA + Acetoacetate (R01360, EC 4.1.3.4). Catalysed by hydroxymethylglutaryl-CoA lyase: HOP40_13440, HOP40_21855, HOP40_32515.

[Gluconeogenesis, oxaloacetate => fructose-6P (module M00003, complete in this genome)]
Step 1: Oxaloacetate <=> Phosphoenolpyruvate. GTP + Oxaloacetate <=> GDP + Phosphoenolpyruvate + CO2 (R00431, EC 4.1.1.32). Catalysed by phosphoenolpyruvate carboxykinase (GTP): HOP40_09380. Alternatively: ITP + Oxaloacetate <=> IDP + Phosphoenolpyruvate + CO2 (R00726, EC 4.1.1.32). Catalysed by phosphoenolpyruvate carboxykinase (GTP): HOP40_09380.
Step 2: Phosphoenolpyruvate <=> 2-Phospho-D-glycerate. Reaction R00658 (eno), as in step 9 of module M00001.
Step 3: 2-Phospho-D-glycerate <=> 3-Phospho-D-glycerate. Reaction R01518 (HOP40_11150, HOP40_18100, HOP40_29955), as in step 8 of module M00001.
Step 4: 3-Phospho-D-glycerate <=> 3-Phospho-D-glyceroyl phosphate. Reaction R01512 (HOP40_24155), as in step 7 of module M00001.
Step 5: 3-Phospho-D-glyceroyl phosphate <=> D-Glyceraldehyde 3-phosphate. Reaction R01061 (gap), as in step 6 of module M00001.
Step 6: D-Glyceraldehyde 3-phosphate <=> Glycerone phosphate. Reaction R01015 (HOP40_24160), as in step 5 of module M00001.
Step 7: Glycerone phosphate + D-Glyceraldehyde 3-phosphate <=> D-Fructose 1,6-bisphosphate. Reaction R01068 (fbaA), as in step 4 of module M00001.
Step 8: D-Fructose 1,6-bisphosphate <=> D-Fructose 6-phosphate. D-Fructose 1,6-bisphosphate + H2O <=> D-Fructose 6-phosphate + Orthophosphate (R00762, EC 3.1.3.11). Catalysed by fructose-1,6-bisphosphatase II: glpX (HOP40_03425).

[C5 isoprenoid biosynthesis, non-mevalonate pathway (module M00096, complete in this genome)]
Step 1: D-Glyceraldehyde 3-phosphate + Pyruvate <=> 1-Deoxy-D-xylulose 5-phosphate. Pyruvate + D-Glyceraldehyde 3-phosphate <=> 1-Deoxy-D-xylulose 5-phosphate + CO2 (R05636, EC 2.2.1.7). Catalysed by 1-deoxy-D-xylulose-5-phosphate synthase: HOP40_29935.
Step 2: 1-Deoxy-D-xylulose 5-phosphate <=> 2-C-Methyl-D-erythritol 4-phosphate. 2-C-Methyl-D-erythritol 4-phosphate + NADP+ <=> 1-Deoxy-D-xylulose 5-phosphate + NADPH + H+ (R05688, EC 1.1.1.267). Catalysed by 1-deoxy-D-xylulose-5-phosphate reductoisomerase: HOP40_33995.
Step 3: 2-C-Methyl-D-erythritol 4-phosphate <=> 4-(Cytidine 5'-diphospho)-2-C-methyl-D-erythritol. 2-C-Methyl-D-erythritol 4-phosphate + CTP <=> 4-(Cytidine 5'-diphospho)-2-C-methyl-D-erythritol + Diphosphate (R05633, EC 2.7.7.60). Catalysed by 2-C-methyl-D-erythritol 4-phosphate cytidylyltransferase: HOP40_01245, HOP40_09215, HOP40_09710.
Step 4: 4-(Cytidine 5'-diphospho)-2-C-methyl-D-erythritol <=> 2-Phospho-4-(cytidine 5'-diphospho)-2-C-methyl-D-erythritol. 4-(Cytidine 5'-diphospho)-2-C-methyl-D-erythritol + ATP <=> 2-Phospho-4-(cytidine 5'-diphospho)-2-C-methyl-D-erythritol + ADP (R05634, EC 2.7.1.148). Catalysed by 4-diphosphocytidyl-2-C-methyl-D-erythritol kinase: HOP40_03865.
Step 5: 2-Phospho-4-(cytidine 5'-diphospho)-2-C-methyl-D-erythritol <=> 2-C-Methyl-D-erythritol 2,4-cyclodiphosphate. 2-Phospho-4-(cytidine 5'-diphospho)-2-C-methyl-D-erythritol <=> 2-C-Methyl-D-erythritol 2,4-cyclodiphosphate + CMP (R05637, EC 4.6.1.12). Catalysed by 2-C-methyl-D-erythritol 2,4-cyclodiphosphate synthase: HOP40_09715.
Step 6: 2-C-Methyl-D-erythritol 2,4-cyclodiphosphate <=> 1-Hydroxy-2-methyl-2-butenyl 4-diphosphate. 2-C-Methyl-D-erythritol 2,4-cyclodiphosphate + 2 Reduced ferredoxin <=> 1-Hydroxy-2-methyl-2-butenyl 4-diphosphate + H2O + 2 Oxidized ferredoxin (R08689, EC 1.17.7.1). Catalysed by (E)-4-hydroxy-3-methylbut-2-enyl-diphosphate synthase: ispG (HOP40_33980). Alternatively: 1-Hydroxy-2-methyl-2-butenyl 4-diphosphate + H2O + Oxidized flavodoxin <=> 2-C-Methyl-D-erythritol 2,4-cyclodiphosphate + Reduced flavodoxin (R10859, EC 1.17.7.3). Catalysed by (E)-4-hydroxy-3-methylbut-2-enyl-diphosphate synthase: ispG.
Step 7: 1-Hydroxy-2-methyl-2-butenyl 4-diphosphate <=> Isopentenyl diphosphate. 1-Hydroxy-2-methyl-2-butenyl 4-diphosphate + 2 Reduced ferredoxin + 2 H+ <=> Isopentenyl diphosphate + 2 Oxidized ferredoxin + H2O (R05884, EC 1.17.7.4). Catalysed by 4-hydroxy-3-methylbut-2-en-1-yl diphosphate reductase: HOP40_03400.
Step 8: Isopentenyl diphosphate <=> Dimethylallyl diphosphate (R01123, EC 5.3.3.2). Catalysed by isopentenyl-diphosphate Delta-isomerase: idi (HOP40_29155).

[Heme biosynthesis, bacteria, glutamyl-tRNA => coproporphyrin III => heme (module M00926, complete in this genome)]
Step 1: L-Glutamyl-tRNA(Glu) <=> (S)-4-Amino-5-oxopentanoate. L-Glutamyl-tRNA(Glu) + NADPH + H+ <=> (S)-4-Amino-5-oxopentanoate + tRNA(Glu) + NADP+ (R04109, EC 1.2.1.70). Catalysed by glutamyl-tRNA reductase: HOP40_11255.
Step 2: (S)-4-Amino-5-oxopentanoate <=> 5-Aminolevulinate. 5-Aminolevulinate <=> (S)-4-Amino-5-oxopentanoate (R02272, EC 5.4.3.8). Catalysed by glutamate-1-semialdehyde 2,1-aminomutase: hemL (HOP40_11285), HOP40_15470.
Step 3: 5-Aminolevulinate <=> Porphobilinogen. 2 5-Aminolevulinate <=> Porphobilinogen + 2 H2O (R00036, EC 4.2.1.24). Catalysed by porphobilinogen synthase: hemB (HOP40_11270).
Step 4: Porphobilinogen <=> Hydroxymethylbilane. 4 Porphobilinogen + H2O <=> Hydroxymethylbilane + 4 Ammonia (R00084, EC 2.5.1.61). Catalysed by hydroxymethylbilane synthase: hemC (HOP40_11260).
Step 5: Hydroxymethylbilane <=> Uroporphyrinogen III. Hydroxymethylbilane <=> Uroporphyrinogen III + H2O (R03165, EC 4.2.1.75). Catalysed by uroporphyrinogen-III synthase: HOP40_02780; uroporphyrinogen III methyltransferase / synthase: HOP40_11265.
Step 6: Uroporphyrinogen III <=> Coproporphyrinogen III. Uroporphyrinogen III <=> Coproporphyrinogen III + 4 CO2 (R03197, EC 4.1.1.37). Catalysed by uroporphyrinogen decarboxylase: hemE (HOP40_29905).
Step 7: Coproporphyrinogen III <=> Coproporphyrin III. Coproporphyrinogen III + 3 Oxygen <=> Coproporphyrin III + 3 Hydrogen peroxide (R04178, EC 1.3.3.15). Catalysed by protoporphyrinogen/coproporphyrinogen III oxidase: hemG (HOP40_29900).
Step 8: Coproporphyrin III <=> Fe-coproporphyrin III. Fe-coproporphyrin III + 2 H+ <=> Coproporphyrin III + Fe2+ (R11329, EC 4.99.1.9). Catalysed by protoporphyrin/coproporphyrin ferrochelatase: HOP40_24570.
Step 9: Fe-coproporphyrin III <=> Heme. Fe-coproporphyrin III + 2 Hydrogen peroxide <=> Heme + 2 CO2 + 4 H2O (R11522, EC 1.3.98.5). Catalysed by hydrogen peroxide-dependent heme synthase: HOP40_29885.

[Deoxyribonucleotide biosynthesis, ADP/GDP/CDP/UDP => dATP/dGTP/dCTP/dUTP (module M00053, complete in this genome)]
Step 1: ADP <=> dADP. dADP + Thioredoxin disulfide + H2O <=> Thioredoxin + ADP (R02017, EC 1.17.4.1). Catalysed by ribonucleoside-diphosphate reductase alpha chain: HOP40_17445; ribonucleoside-diphosphate reductase beta chain: HOP40_12005, HOP40_27945.
Step 2: dADP <=> dATP. ATP + dADP <=> ADP + dATP (R01137, EC 2.7.4.6). Catalysed by nucleoside-diphosphate kinase: ndk (HOP40_16150).
Step 3: New starting compound: GDP <=> dGDP. dGDP + Thioredoxin disulfide + H2O <=> GDP + Thioredoxin (R02019, EC 1.17.4.1). Catalysed by ribonucleoside-diphosphate reductase alpha chain: HOP40_17445; ribonucleoside-diphosphate reductase beta chain: HOP40_12005, HOP40_27945.
Step 4: dGDP <=> dGTP. ATP + dGDP <=> ADP + dGTP (R01857, EC 2.7.4.6). Catalysed by nucleoside-diphosphate kinase: ndk.
Step 5: New starting compound: CDP <=> dCDP. dCDP + Thioredoxin disulfide + H2O <=> Thioredoxin + CDP (R02024, EC 1.17.4.1). Catalysed by ribonucleoside-diphosphate reductase alpha chain: HOP40_17445; ribonucleoside-diphosphate reductase beta chain: HOP40_12005, HOP40_27945.
Step 6: dCDP <=> dCTP. ATP + dCDP <=> ADP + dCTP (R02326, EC 2.7.4.6). Catalysed by nucleoside-diphosphate kinase: ndk.
Step 7: New starting compound: UDP <=> dUDP. dUDP + Thioredoxin disulfide + H2O <=> Thioredoxin + UDP (R02018, EC 1.17.4.1). Catalysed by ribonucleoside-diphosphate reductase alpha chain: HOP40_17445; ribonucleoside-diphosphate reductase beta chain: HOP40_12005, HOP40_27945.
Step 8: dUDP <=> dUTP. ATP + dUDP <=> ADP + dUTP (R02331, EC 2.7.4.6). Catalysed by nucleoside-diphosphate kinase: ndk.

[Siroheme biosynthesis, glutamyl-tRNA => siroheme (module M00846, complete in this genome)]
Step 1: L-Glutamyl-tRNA(Glu) <=> (S)-4-Amino-5-oxopentanoate. Reaction R04109 (HOP40_11255), as in step 1 of module M00926.
Step 2: (S)-4-Amino-5-oxopentanoate <=> 5-Aminolevulinate. Reaction R02272 (hemL, HOP40_15470), as in step 2 of module M00926.
Step 3: 5-Aminolevulinate <=> Porphobilinogen. Reaction R00036 (hemB), as in step 3 of module M00926.
Step 4: Porphobilinogen <=> Hydroxymethylbilane. Reaction R00084 (hemC), as in step 4 of module M00926.
Step 5: Hydroxymethylbilane <=> Uroporphyrinogen III. Reaction R03165 (HOP40_02780, HOP40_11265), as in step 5 of module M00926.
Step 6: Uroporphyrinogen III <=> Precorrin 2. 2 S-Adenosyl-L-methionine + Uroporphyrinogen III <=> 2 S-Adenosyl-L-homocysteine + Precorrin 2 (R03194, EC 2.1.1.107). Catalysed by uroporphyrin-III C-methyltransferase / precorrin-2 dehydrogenase / sirohydrochlorin ferrochelatase: cobA (HOP40_18720); uroporphyrinogen III methyltransferase / synthase: HOP40_11265.
Step 7: Precorrin 2 <=> Sirohydrochlorin. Precorrin 2 + NAD+ <=> Sirohydrochlorin + NADH + H+ (R03947, EC 1.3.1.76). Catalysed by uroporphyrin-III C-methyltransferase / precorrin-2 dehydrogenase / sirohydrochlorin ferrochelatase: cobA.
Step 8: Sirohydrochlorin <=> Siroheme. Siroheme + 2 H+ <=> Fe2+ + Sirohydrochlorin (R02864, EC 4.99.1.4). Catalysed by uroporphyrin-III C-methyltransferase / precorrin-2 dehydrogenase / sirohydrochlorin ferrochelatase: cobA.

[Trans-cinnamate degradation, trans-cinnamate => acetyl-CoA (module M00545, complete in this genome)]
Step 1: trans-Cinnamate <=> cis-3-(3-Carboxyethenyl)-3,5-cyclohexadiene-1,2-diol. trans-Cinnamate + Oxygen + NADH + H+ <=> cis-3-(3-Carboxyethenyl)-3,5-cyclohexadiene-1,2-diol + NAD+ (R06783, EC 1.14.12.19). Catalysed by 3-phenylpropionate/trans-cinnamate dioxygenase ferredoxin reductase component: HOP40_09895, HOP40_21810, HOP40_32640; 3-phenylpropionate/trans-cinnamate dioxygenase ferredoxin component: HOP40_10250, HOP40_18160, HOP40_33605.
Step 2: cis-3-(3-Carboxyethenyl)-3,5-cyclohexadiene-1,2-diol <=> trans-2,3-Dihydroxycinnamate. Reaction R06785. No gene is listed for this step.
Step 3: From the substrate of step 1: trans-Cinnamate <=> trans-3-Hydroxycinnamate. Reaction R06781. No gene is listed for this step.
Step 4: trans-3-Hydroxycinnamate <=> trans-2,3-Dihydroxycinnamate. trans-3-Hydroxycinnamate + Oxygen + NADH + H+ <=> trans-2,3-Dihydroxycinnamate + H2O + NAD+ (R06787, EC 1.14.13.127). Catalysed by 3-(3-hydroxy-phenyl)propionate hydroxylase: HOP40_08555, HOP40_22360, HOP40_32615.
Step 5: trans-2,3-Dihydroxycinnamate <=> 2-Hydroxy-6-ketononatrienedioate. trans-2,3-Dihydroxycinnamate + Oxygen <=> 2-Hydroxy-6-ketononatrienedioate (R06788, EC 1.13.11.16). Catalysed by 2,3-dihydroxyphenylpropionate 1,2-dioxygenase: HOP40_05265, HOP40_17910, HOP40_22525, HOP40_33105, HOP40_33370.
Step 6: 2-Hydroxy-6-ketononatrienedioate <=> 2-Hydroxy-2,4-pentadienoate. 2-Hydroxy-6-ketononatrienedioate + H2O <=> 2-Hydroxy-2,4-pentadienoate + Fumarate (R06789, EC 3.7.1.14). Catalysed by 2-hydroxy-6-oxonona-2,4-dienedioate hydrolase: HOP40_05270, HOP40_17925, HOP40_22520, HOP40_33095, HOP40_33365.
Step 7: 2-Hydroxy-2,4-pentadienoate <=> 4-Hydroxy-2-oxopentanoate. Reaction R02601 (HOP40_26625, HOP40_31215, HOP40_31745), as in step 5 of module M00569.
Step 8: 4-Hydroxy-2-oxopentanoate <=> Acetaldehyde. Reaction R00750 (dmpG), as in step 6 of module M00569.
Step 9: Acetaldehyde <=> Acetyl-CoA. Reaction R00228 (HOP40_28545, HOP40_31860), as in step 7 of module M00569.

[UDP-MurNAc biosynthesis, Fru-6P => UDP-MurNAc (module M00995, complete in this genome)]
Step 1: D-Fructose 6-phosphate <=> D-Glucosamine 6-phosphate. L-Glutamine + D-Fructose 6-phosphate <=> L-Glutamate + D-Glucosamine 6-phosphate (R00768, EC 2.6.1.16). Catalysed by glutamine---fructose-6-phosphate transaminase (isomerizing): glmS (HOP40_13990).
Step 2: D-Glucosamine 6-phosphate <=> alpha-D-Glucosamine 1-phosphate. alpha-D-Glucosamine 1-phosphate <=> D-Glucosamine 6-phosphate (R02060, EC 5.4.2.10). Catalysed by phosphoglucosamine mutase: HOP40_12390.
Step 3: alpha-D-Glucosamine 1-phosphate <=> N-Acetyl-alpha-D-glucosamine 1-phosphate. Acetyl-CoA + alpha-D-Glucosamine 1-phosphate <=> CoA + N-Acetyl-alpha-D-glucosamine 1-phosphate (R05332, EC 2.3.1.157). Catalysed by bifunctional UDP-N-acetylglucosamine pyrophosphorylase / glucosamine-1-phosphate N-acetyltransferase: glmU (HOP40_03805).
Step 4: N-Acetyl-alpha-D-glucosamine 1-phosphate <=> UDP-N-acetyl-alpha-D-glucosamine. UTP + N-Acetyl-alpha-D-glucosamine 1-phosphate <=> Diphosphate + UDP-N-acetyl-alpha-D-glucosamine (R00416, EC 2.7.7.23). Catalysed by bifunctional UDP-N-acetylglucosamine pyrophosphorylase / glucosamine-1-phosphate N-acetyltransferase: glmU.
Step 5: UDP-N-acetyl-alpha-D-glucosamine <=> UDP-N-acetyl-3-(1-carboxyvinyl)-D-glucosamine. Phosphoenolpyruvate + UDP-N-acetyl-alpha-D-glucosamine <=> UDP-N-acetyl-3-(1-carboxyvinyl)-D-glucosamine + Orthophosphate (R00660, EC 2.5.1.7). Catalysed by UDP-N-acetylglucosamine 1-carboxyvinyltransferase: murA (HOP40_14495).
Step 6: UDP-N-acetyl-3-(1-carboxyvinyl)-D-glucosamine <=> UDP-N-acetylmuramate. UDP-N-acetylmuramate + NAD+ <=> UDP-N-acetyl-3-(1-carboxyvinyl)-D-glucosamine + NADH + H+ (R03191, EC 1.3.1.98). Catalysed by UDP-N-acetylmuramate dehydrogenase: HOP40_04895. Alternatively: UDP-N-acetylmuramate + NADP+ <=> UDP-N-acetyl-3-(1-carboxyvinyl)-D-glucosamine + NADPH + H+ (R03192, EC 1.3.1.98). Catalysed by UDP-N-acetylmuramate dehydrogenase: HOP40_04895.

[Threonine biosynthesis, aspartate => homoserine => threonine (module M00018, complete in this genome)]
Step 1: L-Aspartate <=> 4-Phospho-L-aspartate. Reaction R00480 (HOP40_06160), as in step 1 of module M00016.
Step 2: 4-Phospho-L-aspartate <=> L-Aspartate 4-semialdehyde. Reaction R02291 (HOP40_06155), as in step 2 of module M00016.
Step 3: L-Aspartate 4-semialdehyde <=> L-Homoserine. L-Homoserine + NAD+ <=> L-Aspartate 4-semialdehyde + NADH + H+ (R01773, EC 1.1.1.3). Catalysed by homoserine dehydrogenase: HOP40_14380. Alternatively: L-Homoserine + NADP+ <=> L-Aspartate 4-semialdehyde + NADPH + H+ (R01775, EC 1.1.1.3). Catalysed by homoserine dehydrogenase: HOP40_14380.
Step 4: L-Homoserine <=> O-Phospho-L-homoserine. ATP + L-Homoserine <=> ADP + O-Phospho-L-homoserine (R01771, EC 2.7.1.39). Catalysed by homoserine kinase: HOP40_14390.
Step 5: O-Phospho-L-homoserine <=> L-Threonine. O-Phospho-L-homoserine + H2O <=> L-Threonine + Orthophosphate (R01466, EC 4.2.3.1). Catalysed by threonine synthase: HOP40_14385, HOP40_16440, HOP40_19055.

[Lycopene biosynthesis, geranylgeranyl-PP => lycopene (module M00097, complete in this genome)]
Step 1: Geranylgeranyl diphosphate <=> Prephytoene diphosphate. 2 Geranylgeranyl diphosphate <=> Diphosphate + Prephytoene diphosphate (R02065, EC 2.5.1.32). Catalysed by 15-cis-phytoene synthase: HOP40_30480.
Step 2: Prephytoene diphosphate <=> 15-cis-Phytoene. Prephytoene diphosphate <=> Diphosphate + 15-cis-Phytoene (R04218, EC 2.5.1.32). Catalysed by 15-cis-phytoene synthase: HOP40_30480.
Step 3: 15-cis-Phytoene <=> 15,9'-dicis-Phytofluene. Reaction R09653. No gene is listed for this step.
Step 4: 15,9'-dicis-Phytofluene <=> 9,15,9'-tricis-zeta-Carotene. Reaction R09654. No gene is listed for this step.
Step 5: 9,15,9'-tricis-zeta-Carotene <=> 9,9'-dicis-zeta-Carotene. Reaction R09655. No gene is listed for this step.
Step 6: 9,9'-dicis-zeta-Carotene <=> 7,9,9'-tricis-Neurosporene. Reaction R09656. No gene is listed for this step.
Step 7: 7,9,9'-tricis-Neurosporene <=> 7,9,7',9'-tetracis-Lycopene. Reaction R09658. No gene is listed for this step.
Step 8: 7,9,7',9'-tetracis-Lycopene <=> Lycopene. Reaction R07512. No gene is listed for this step.
Step 9: From the product of step 2: 15-cis-Phytoene <=> all-trans-Phytofluene. 15-cis-Phytoene + Acceptor <=> all-trans-Phytofluene + Reduced acceptor (R09692, EC 1.3.99.28, 1.3.99.29, 1.3.99.31). Catalysed by phytoene desaturase: HOP40_06035, HOP40_18025, crtI (HOP40_30470).
Step 10: all-trans-Phytofluene <=> all-trans-zeta-Carotene. all-trans-Phytofluene + Acceptor <=> all-trans-zeta-Carotene + Reduced acceptor (R04787, EC 1.3.99.28, 1.3.99.29, 1.3.99.31). Catalysed by phytoene desaturase: HOP40_06035, HOP40_18025, crtI.
Step 11: all-trans-zeta-Carotene <=> all-trans-Neurosporene. all-trans-zeta-Carotene + Reduced acceptor + Oxygen <=> all-trans-Neurosporene + 2 H2O + Acceptor (R04798, EC 1.3.99.26, 1.3.99.28, 1.3.99.31). Catalysed by phytoene desaturase: HOP40_06035, HOP40_18025, crtI.
Step 12: all-trans-Neurosporene <=> Lycopene. all-trans-Neurosporene + Reduced acceptor + Oxygen <=> Lycopene + Acceptor + 2 H2O (R04800, EC 1.3.99.26, 1.3.99.31). Catalysed by phytoene desaturase: HOP40_06035, HOP40_18025, crtI.

[Purine degradation, xanthine => urea (module M00546, complete in this genome)]
Step 1: Xanthine <=> Urate. Xanthine + NAD+ + H2O <=> Urate + NADH + H+ (R02103, EC 1.17.1.4). Catalysed by xanthine dehydrogenase YagR molybdenum-binding subunit: HOP40_21285; xanthine dehydrogenase YagS FAD-binding subunit: HOP40_21290; xanthine dehydrogenase YagT iron-sulfur-binding subunit: HOP40_21295.
Step 2: Urate <=> 5-Hydroxyisourate. Urate + Oxygen + H2O <=> 5-Hydroxyisourate + Hydrogen peroxide (R02106, EC 1.7.3.3). Catalysed by urate oxidase: pucL (HOP40_08910), pucL (HOP40_22150).
Step 3: 5-Hydroxyisourate <=> 5-Hydroxy-2-oxo-4-ureido-2,5-dihydro-1H-imidazole-5-carboxylate. 5-Hydroxyisourate + H2O <=> 5-Hydroxy-2-oxo-4-ureido-2,5-dihydro-1H-imidazole-5-carboxylate (R06601, EC 3.5.2.17). Catalysed by 5-hydroxyisourate hydrolase: uraH (HOP40_08900), uraH (HOP40_22145).
Step 4: 5-Hydroxy-2-oxo-4-ureido-2,5-dihydro-1H-imidazole-5-carboxylate <=> (S)-Allantoin. 5-Hydroxy-2-oxo-4-ureido-2,5-dihydro-1H-imidazole-5-carboxylate <=> (S)-Allantoin + CO2 (R06604, EC 4.1.1.97). Catalysed by 2-oxo-4-hydroxy-4-carboxy-5-ureidoimidazoline decarboxylase: uraD (HOP40_08905), uraD (HOP40_22140).
Step 5: (S)-Allantoin <=> Allantoate. (S)-Allantoin + H2O <=> Allantoate (R02425, EC 3.5.2.5). Catalysed by allantoinase: allB (HOP40_22200).
Step 6: Allantoate <=> Urea. Allantoate + H2O <=> (S)-Ureidoglycolate + Urea (R02422, EC 3.5.3.4). Catalysed by allantoicase: alc (HOP40_22205).

[Pyrimidine deoxyribonucleotide biosynthesis, UDP => dTTP (module M00938, complete in this genome)]
Step 1: UDP <=> dUDP. Reaction R02018 (HOP40_17445, HOP40_12005, HOP40_27945), as in step 7 of module M00053.
Step 2: dUDP <=> dUTP. Reaction R02331 (ndk), as in step 8 of module M00053.
Step 3: dUTP <=> dUMP. dUTP + H2O <=> dUMP + Diphosphate (R02100, EC 3.6.1.23). Catalysed by dUTP diphosphatase: dut (HOP40_28725).
Step 4: dUMP <=> dTMP. 5,10-Methylenetetrahydrofolate + dUMP + NADPH + H+ <=> Tetrahydrofolate + dTMP + NADP+ (R06613, EC 2.1.1.148). Catalysed by thymidylate synthase (FAD): HOP40_17045.
Step 5: dTMP <=> dTDP. ATP + dTMP <=> ADP + dTDP (R02094, EC 2.7.4.9). Catalysed by dTMP kinase: HOP40_08700, HOP40_13695.
Step 6: dTDP <=> dTTP. ATP + dTDP <=> ADP + dTTP (R02093, EC 2.7.4.6). Catalysed by nucleoside-diphosphate kinase: ndk.

[Adenine ribonucleotide degradation, AMP => Urate (module M00958, complete in this genome)]
Step 1: AMP <=> IMP. Reaction R00181. No gene is listed for this step.
Step 2: IMP <=> Inosine. IMP + H2O <=> Inosine + Orthophosphate (R01126, EC 3.1.3.5). Catalysed by 5'-nucleotidase: HOP40_19195; 5'/3'-nucleotidase: HOP40_08225, HOP40_26190.
Step 3: From the substrate of step 1: AMP <=> Adenosine. AMP + H2O <=> Adenosine + Orthophosphate (R00183, EC 3.1.3.5). Catalysed by 5'-nucleotidase: HOP40_19195; 5'/3'-nucleotidase: HOP40_08225, HOP40_26190.
Step 4: Adenosine <=> Inosine. Adenosine + H2O <=> Inosine + Ammonia (R01560, EC 3.5.4.4). Catalysed by adenosine deaminase: HOP40_12835; purine-nucleoside/S-methyl-5'-thioadenosine phosphorylase / adenosine deaminase: pgeF (HOP40_30340).
Step 5: Inosine <=> Hypoxanthine. Inosine + Orthophosphate <=> Hypoxanthine + alpha-D-Ribose 1-phosphate (R01863, EC 2.4.2.1). Catalysed by purine-nucleoside phosphorylase: HOP40_12905; purine-nucleoside/S-methyl-5'-thioadenosine phosphorylase / adenosine deaminase: pgeF.
Step 6: Hypoxanthine <=> Xanthine. Hypoxanthine + NAD+ + H2O <=> Xanthine + NADH + H+ (R01768, EC 1.17.1.4). Catalysed by xanthine dehydrogenase YagR molybdenum-binding subunit: HOP40_21285; xanthine dehydrogenase YagS FAD-binding subunit: HOP40_21290; xanthine dehydrogenase YagT iron-sulfur-binding subunit: HOP40_21295.
Step 7: Xanthine <=> Urate. Reaction R02103 (HOP40_21285, HOP40_21290, HOP40_21295), as in step 1 of module M00546.

[Ornithine biosynthesis, glutamate => ornithine (module M00028, complete in this genome)]
Step 1: L-Glutamate <=> N-Acetyl-L-glutamate. Acetyl-CoA + L-Glutamate <=> CoA + N-Acetyl-L-glutamate (R00259, EC 2.3.1.1). Catalysed by amino-acid N-acetyltransferase: HOP40_17120; glutamate N-acetyltransferase / amino-acid N-acetyltransferase: argJ (HOP40_27725); N-acetylglutamate synthase: HOP40_03205.
Step 2: N-Acetyl-L-glutamate <=> N-Acetyl-L-glutamate 5-phosphate. ATP + N-Acetyl-L-glutamate <=> ADP + N-Acetyl-L-glutamate 5-phosphate (R02649, EC 2.7.2.8). Catalysed by acetylglutamate kinase: argB (HOP40_27720).
Step 3: N-Acetyl-L-glutamate 5-phosphate <=> N-Acetyl-L-glutamate 5-semialdehyde. N-Acetyl-L-glutamate 5-semialdehyde + Orthophosphate + NADP+ <=> N-Acetyl-L-glutamate 5-phosphate + NADPH + H+ (R03443, EC 1.2.1.38). Catalysed by N-acetyl-gamma-glutamyl-phosphate reductase: HOP40_27730.
Step 4: N-Acetyl-L-glutamate 5-semialdehyde <=> N-Acetylornithine. N-Acetylornithine + 2-Oxoglutarate <=> N-Acetyl-L-glutamate 5-semialdehyde + L-Glutamate (R02283, EC 2.6.1.11). Catalysed by acetylornithine/N-succinyldiaminopimelate aminotransferase: HOP40_27715.
